Biosynthesis of amino acids - Caldicellulosiruptor acetigenus 6A
KEGG pathway clc01230
Organism: Caldicellulosiruptor acetigenus 6A (Prokaryotes > Bacteria > other Bacillota > Caldicellulosiruptor)
The steps and any description are KEGG's general ones. This genome's genes are matched to them by orthology.
Class: Pathway map

Valine/isoleucine biosynthesis, pyruvate => valine / 2-oxobutanoate => isoleucine (module M00019, complete in this genome):
(1) Pyruvate => (S)-2-Acetolactate. (S)-2-Acetolactate + CO2 <=> 2 Pyruvate (R00226, EC 2.2.1.6). Catalysed by acetolactate synthase I/II/III large subunit: Calla_0902, Calla_1219; acetolactate synthase I/III small subunit: Calla_1218.
(2) (S)-2-Acetolactate <=> 3-Hydroxy-3-methyl-2-oxobutanoic acid (R05071, EC 1.1.1.86). Catalysed by ketol-acid reductoisomerase: Calla_1217.
(3) 3-Hydroxy-3-methyl-2-oxobutanoic acid => (R)-2,3-Dihydroxy-3-methylbutanoate. (R)-2,3-Dihydroxy-3-methylbutanoate + NADP+ <=> 3-Hydroxy-3-methyl-2-oxobutanoic acid + NADPH + H+ (R04440, EC 1.1.1.86). Catalysed by ketol-acid reductoisomerase: Calla_1217.
  Alternative to steps 2-3: (S)-2-Acetolactate => (R)-2,3-Dihydroxy-3-methylbutanoate. (R)-2,3-Dihydroxy-3-methylbutanoate + NADP+ <=> (S)-2-Acetolactate + NADPH + H+ (R04439, EC 1.1.1.86). Catalysed by ketol-acid reductoisomerase: Calla_1217.
(4) (R)-2,3-Dihydroxy-3-methylbutanoate => 3-Methyl-2-oxobutanoic acid. (R)-2,3-Dihydroxy-3-methylbutanoate <=> 3-Methyl-2-oxobutanoic acid + H2O (R04441, EC 4.2.1.9). Catalysed by dihydroxy-acid dehydratase: Calla_0903.
(5) 3-Methyl-2-oxobutanoic acid <=> L-Valine. L-Valine + 2-Oxoglutarate <=> 3-Methyl-2-oxobutanoic acid + L-Glutamate (R01214, EC 2.6.1.42). Catalysed by branched-chain amino acid aminotransferase: Calla_0904.
(6) New starting compound: 2-Oxobutanoate => (S)-2-Aceto-2-hydroxybutanoate. Pyruvate + 2-Oxobutanoate <=> (S)-2-Aceto-2-hydroxybutanoate + CO2 (R08648, EC 2.2.1.6). Catalysed by acetolactate synthase I/II/III large subunit: Calla_0902, Calla_1219; acetolactate synthase I/III small subunit: Calla_1218.
(7) (S)-2-Aceto-2-hydroxybutanoate <=> (R)-3-Hydroxy-3-methyl-2-oxopentanoate (R05069, EC 1.1.1.86). Catalysed by ketol-acid reductoisomerase: Calla_1217.
(8) (R)-3-Hydroxy-3-methyl-2-oxopentanoate => (R)-2,3-Dihydroxy-3-methylpentanoate. (R)-2,3-Dihydroxy-3-methylpentanoate + NADP+ <=> (R)-3-Hydroxy-3-methyl-2-oxopentanoate + NADPH + H+ (R05068, EC 1.1.1.86). Catalysed by ketol-acid reductoisomerase: Calla_1217.
(9) (R)-2,3-Dihydroxy-3-methylpentanoate => (S)-3-Methyl-2-oxopentanoic acid. (R)-2,3-Dihydroxy-3-methylpentanoate <=> (S)-3-Methyl-2-oxopentanoic acid + H2O (R05070, EC 4.2.1.9). Catalysed by dihydroxy-acid dehydratase: Calla_0903.
(10) (S)-3-Methyl-2-oxopentanoic acid <=> L-Isoleucine. L-Isoleucine + 2-Oxoglutarate <=> (S)-3-Methyl-2-oxopentanoic acid + L-Glutamate (R02199, EC 2.6.1.42). Catalysed by branched-chain amino acid aminotransferase: Calla_0904.

Lysine biosynthesis, DAP aminotransferase pathway, aspartate => lysine (module M00527, complete in this genome):
(1) L-Aspartate => 4-Phospho-L-aspartate. ATP + L-Aspartate <=> ADP + 4-Phospho-L-aspartate (R00480, EC 2.7.2.4). Catalysed by aspartate kinase: Calla_1594.
(2) 4-Phospho-L-aspartate => L-Aspartate 4-semialdehyde. L-Aspartate 4-semialdehyde + Orthophosphate + NADP+ <=> 4-Phospho-L-aspartate + NADPH + H+ (R02291, EC 1.2.1.11). Catalysed by aspartate-semialdehyde dehydrogenase: Calla_0546.
(3) L-Aspartate 4-semialdehyde => (2S,4S)-4-Hydroxy-2,3,4,5-tetrahydrodipicolinate. L-Aspartate 4-semialdehyde + Pyruvate <=> (2S,4S)-4-Hydroxy-2,3,4,5-tetrahydrodipicolinate + H2O (R10147, EC 4.3.3.7). Catalysed by 4-hydroxy-tetrahydrodipicolinate synthase: Calla_0545.
(4) (2S,4S)-4-Hydroxy-2,3,4,5-tetrahydrodipicolinate => 2,3,4,5-Tetrahydrodipicolinate. 2,3,4,5-Tetrahydrodipicolinate + NAD+ + H2O <=> (2S,4S)-4-Hydroxy-2,3,4,5-tetrahydrodipicolinate + NADH + H+ (R04198, EC 1.17.1.8). Catalysed by 4-hydroxy-tetrahydrodipicolinate reductase: Calla_0544. Alternatively: 2,3,4,5-Tetrahydrodipicolinate + NADP+ + H2O <=> (2S,4S)-4-Hydroxy-2,3,4,5-tetrahydrodipicolinate + NADPH + H+ (R04199, EC 1.17.1.8). Catalysed by 4-hydroxy-tetrahydrodipicolinate reductase: Calla_0544.
(5) 2,3,4,5-Tetrahydrodipicolinate => LL-2,6-Diaminoheptanedioate. LL-2,6-Diaminoheptanedioate + 2-Oxoglutarate <=> 2,3,4,5-Tetrahydrodipicolinate + L-Glutamate + H2O (R07613, EC 2.6.1.83). Catalysed by LL-diaminopimelate aminotransferase: Calla_1798.
(6) LL-2,6-Diaminoheptanedioate <=> meso-2,6-Diaminoheptanedioate (R02735, EC 5.1.1.7). Catalysed by diaminopimelate epimerase: Calla_1891.
(7) meso-2,6-Diaminoheptanedioate => L-Lysine. meso-2,6-Diaminoheptanedioate <=> L-Lysine + CO2 (R00451, EC 4.1.1.20). Catalysed by diaminopimelate decarboxylase: Calla_1324.

Tryptophan biosynthesis, chorismate => tryptophan (module M00023, complete in this genome):
(1) Chorismate => Anthranilate. Chorismate + Ammonia <=> Anthranilate + Pyruvate + H2O (R00985, EC 4.1.3.27). Catalysed by anthranilate synthase component I: Calla_1109; anthranilate synthase component II: Calla_1108. Alternatively: Chorismate + L-Glutamine <=> Anthranilate + Pyruvate + L-Glutamate (R00986, EC 4.1.3.27). Catalysed by anthranilate synthase component I: Calla_1109; anthranilate synthase component II: Calla_1108.
(2) Anthranilate => N-(5-Phospho-D-ribosyl)anthranilate. N-(5-Phospho-D-ribosyl)anthranilate + Diphosphate <=> Anthranilate + 5-Phospho-alpha-D-ribose 1-diphosphate (R01073, EC 2.4.2.18). Catalysed by anthranilate phosphoribosyltransferase: Calla_1107.
(3) N-(5-Phospho-D-ribosyl)anthranilate <=> 1-(2-Carboxyphenylamino)-1-deoxy-D-ribulose 5-phosphate (R03509, EC 5.3.1.24). Catalysed by phosphoribosylanthranilate isomerase: Calla_1105.
(4) 1-(2-Carboxyphenylamino)-1-deoxy-D-ribulose 5-phosphate => Indoleglycerol phosphate. 1-(2-Carboxyphenylamino)-1-deoxy-D-ribulose 5-phosphate <=> Indoleglycerol phosphate + CO2 + H2O (R03508, EC 4.1.1.48). Catalysed by indole-3-glycerol phosphate synthase: Calla_1106.
(5) Indoleglycerol phosphate => L-Tryptophan. L-Serine + Indoleglycerol phosphate <=> L-Tryptophan + D-Glyceraldehyde 3-phosphate + H2O (R02722, EC 4.2.1.20). Catalysed by tryptophan synthase alpha chain: Calla_1103; tryptophan synthase beta chain: Calla_1104; tryptophan synthase beta chain: Calla_2360.

Glycolysis, core module involving three-carbon compounds (module M00002, complete in this genome):
(1) Glycerone phosphate <=> D-Glyceraldehyde 3-phosphate. D-Glyceraldehyde 3-phosphate <=> Glycerone phosphate (R01015, EC 5.3.1.1). Catalysed by triosephosphate isomerase (TIM): Calla_0776.
(2) D-Glyceraldehyde 3-phosphate <=> 3-Phospho-D-glyceroyl phosphate. D-Glyceraldehyde 3-phosphate + Orthophosphate + NAD+ <=> 3-Phospho-D-glyceroyl phosphate + NADH + H+ (R01061, EC 1.2.1.12). Catalysed by glyceraldehyde 3-phosphate dehydrogenase (phosphorylating): Calla_0777.
(3) 3-Phospho-D-glyceroyl phosphate <=> 3-Phospho-D-glycerate. ATP + 3-Phospho-D-glycerate <=> ADP + 3-Phospho-D-glyceroyl phosphate (R01512, EC 2.7.2.3). Catalysed by phosphoglycerate kinase: Calla_0776.
(4) 3-Phospho-D-glycerate <=> 2-Phospho-D-glycerate. 2-Phospho-D-glycerate <=> 3-Phospho-D-glycerate (R01518, EC 5.4.2.12). Catalysed by 2,3-bisphosphoglycerate-independent phosphoglycerate mutase: Calla_0775.
(5) 2-Phospho-D-glycerate <=> Phosphoenolpyruvate. 2-Phospho-D-glycerate <=> Phosphoenolpyruvate + H2O (R00658, EC 4.2.1.11). Catalysed by enolase 1/2/3: Calla_0774.
(6) Phosphoenolpyruvate => Pyruvate. ATP + Pyruvate <=> ADP + Phosphoenolpyruvate (R00200, EC 2.7.1.40). Catalysed by pyruvate kinase: Calla_0654.

Threonine biosynthesis, aspartate => homoserine => threonine (module M00018, complete in this genome):
(1) L-Aspartate => 4-Phospho-L-aspartate. Reaction R00480 (Calla_1594), as in step 1 of module M00527.
(2) 4-Phospho-L-aspartate => L-Aspartate 4-semialdehyde. Reaction R02291 (Calla_0546), as in step 2 of module M00527.
(3) L-Aspartate 4-semialdehyde => L-Homoserine. L-Homoserine + NAD+ <=> L-Aspartate 4-semialdehyde + NADH + H+ (R01773, EC 1.1.1.3). Catalysed by homoserine dehydrogenase: Calla_1592. Alternatively: L-Homoserine + NADP+ <=> L-Aspartate 4-semialdehyde + NADPH + H+ (R01775, EC 1.1.1.3). Catalysed by homoserine dehydrogenase: Calla_1592.
(4) L-Homoserine => O-Phospho-L-homoserine. ATP + L-Homoserine <=> ADP + O-Phospho-L-homoserine (R01771, EC 2.7.1.39). Catalysed by homoserine kinase: Calla_1593.
(5) O-Phospho-L-homoserine => L-Threonine. O-Phospho-L-homoserine + H2O <=> L-Threonine + Orthophosphate (R01466, EC 4.2.3.1). Catalysed by threonine synthase: Calla_1743.

Pentose phosphate pathway, non-oxidative phase, fructose-6P => ribose-5P (module M00007, complete in this genome):
(1) D-Fructose 6-phosphate + D-Glyceraldehyde 3-phosphate <=> D-Erythrose 4-phosphate + D-Xylulose 5-phosphate (R01067, EC 2.2.1.1). Catalysed by transketolase: Calla_0092, Calla_1849, Calla_1850.
(2) D-Erythrose 4-phosphate + D-Fructose 6-phosphate <=> Sedoheptulose 7-phosphate + D-Glyceraldehyde 3-phosphate. Sedoheptulose 7-phosphate + D-Glyceraldehyde 3-phosphate <=> D-Erythrose 4-phosphate + D-Fructose 6-phosphate (R08575, EC 2.2.1.2). Catalysed by transaldolase: Calla_0859.
(3) Sedoheptulose 7-phosphate + D-Glyceraldehyde 3-phosphate <=> D-Ribose 5-phosphate + D-Xylulose 5-phosphate (R01641, EC 2.2.1.1). Catalysed by transketolase: Calla_0092, Calla_1849, Calla_1850.
(4) D-Xylulose 5-phosphate <=> D-Ribulose 5-phosphate. D-Ribulose 5-phosphate <=> D-Xylulose 5-phosphate (R01529, EC 5.1.3.1). Catalysed by ribulose-phosphate 3-epimerase: Calla_0464.
(5) D-Ribulose 5-phosphate <=> D-Ribose 5-phosphate. D-Ribose 5-phosphate <=> D-Ribulose 5-phosphate (R01056, EC 5.3.1.6). Catalysed by ribose 5-phosphate isomerase B: Calla_1766.

Citrate cycle, first carbon oxidation, oxaloacetate => 2-oxoglutarate (module M00010, complete in this genome):
(1) Oxaloacetate + Acetyl-CoA => Citrate. Citrate + CoA <=> Acetyl-CoA + H2O + Oxaloacetate (R00351, EC 2.3.3.3). Catalysed by citrate (Re)-synthase: Calla_0210, Calla_1186, Calla_1202.
(2) Citrate => Isocitrate. Citrate <=> cis-Aconitate + H2O (R01325, EC 4.2.1.3). Catalysed by aconitate hydratase: Calla_1184. Then: Isocitrate <=> cis-Aconitate + H2O (R01900, EC 4.2.1.3). Catalysed by aconitate hydratase: Calla_1184. Alternatively: Citrate <=> Isocitrate (R01324, EC 4.2.1.3). Catalysed by aconitate hydratase: Calla_1184.
(3) Isocitrate => 2-Oxoglutarate. Isocitrate + NAD+ <=> 2-Oxoglutarate + CO2 + NADH + H+ (R00709, EC 1.1.1.41). Catalysed by isocitrate dehydrogenase (NAD+): Calla_1183.

Proline biosynthesis, glutamate => proline (module M00015, complete in this genome):
(1) L-Glutamate => L-Glutamyl 5-phosphate. ATP + L-Glutamate <=> ADP + L-Glutamyl 5-phosphate (R00239, EC 2.7.2.11). Catalysed by glutamate 5-kinase: Calla_1054.
(2) L-Glutamyl 5-phosphate => L-Glutamate 5-semialdehyde. L-Glutamate 5-semialdehyde + Orthophosphate + NADP+ <=> L-Glutamyl 5-phosphate + NADPH + H+ (R03313, EC 1.2.1.41). Catalysed by glutamate-5-semialdehyde dehydrogenase: Calla_1053.
(3) L-Glutamate 5-semialdehyde => (S)-1-Pyrroline-5-carboxylate. L-Glutamate 5-semialdehyde <=> (S)-1-Pyrroline-5-carboxylate + H2O (R03314). Non-enzymatic.
(4) (S)-1-Pyrroline-5-carboxylate => L-Proline. L-Proline + NADP+ <=> (S)-1-Pyrroline-5-carboxylate + NADPH + H+ (R01251, EC 1.5.1.2). Catalysed by pyrroline-5-carboxylate reductase: Calla_0727.

Arginine biosynthesis, ornithine => arginine (module M00844, complete in this genome):
(1) Carbamoyl phosphate + L-Ornithine => L-Citrulline. Carbamoyl phosphate + L-Ornithine <=> Orthophosphate + L-Citrulline (R01398, EC 2.1.3.3). Catalysed by ornithine carbamoyltransferase: Calla_0960.
(2) L-Citrulline + L-Aspartate => N-(L-Arginino)succinate. ATP + L-Citrulline + L-Aspartate <=> AMP + Diphosphate + N-(L-Arginino)succinate (R01954, EC 6.3.4.5). Catalysed by argininosuccinate synthase: Calla_0638.
(3) N-(L-Arginino)succinate => L-Arginine + Fumarate. N-(L-Arginino)succinate <=> Fumarate + L-Arginine (R01086, EC 4.3.2.1). Catalysed by argininosuccinate lyase: Calla_0637.

Cysteine biosynthesis, serine => cysteine (module M00021, complete in this genome):
(1) L-Serine => O-Acetyl-L-serine. L-Serine + Acetyl-CoA <=> O-Acetyl-L-serine + CoA (R00586, EC 2.3.1.30). Catalysed by serine O-acetyltransferase: Calla_0196.
(2) O-Acetyl-L-serine + Hydrogen sulfide => L-Cysteine. O-Acetyl-L-serine + Hydrogen sulfide <=> L-Cysteine + Acetate (R00897, EC 2.5.1.47). Catalysed by cysteine synthase: Calla_1023.

Lysine biosynthesis, succinyl-DAP pathway, aspartate => lysine (module M00016, partly present):
(1) L-Aspartate => 4-Phospho-L-aspartate. Reaction R00480 (Calla_1594), as in step 1 of module M00527.
(2) 4-Phospho-L-aspartate => L-Aspartate 4-semialdehyde. Reaction R02291 (Calla_0546), as in step 2 of module M00527.
(3) L-Aspartate 4-semialdehyde => (2S,4S)-4-Hydroxy-2,3,4,5-tetrahydrodipicolinate. Reaction R10147 (Calla_0545), as in step 3 of module M00527.
(4) (2S,4S)-4-Hydroxy-2,3,4,5-tetrahydrodipicolinate => 2,3,4,5-Tetrahydrodipicolinate. Reaction R04198 (Calla_0544), as in step 4 of module M00527. Alternatively: Reaction R04199 (Calla_0544), as in step 4 of module M00527.
(5) 2,3,4,5-Tetrahydrodipicolinate => N-Succinyl-2-L-amino-6-oxoheptanedioate. Reaction R04365. No gene is listed for this step.
(6) N-Succinyl-2-L-amino-6-oxoheptanedioate => N-Succinyl-LL-2,6-diaminoheptanedioate. N-Succinyl-LL-2,6-diaminoheptanedioate + 2-Oxoglutarate <=> N-Succinyl-2-L-amino-6-oxoheptanedioate + L-Glutamate (R04475, EC 2.6.1.17). Catalysed by acetylornithine/N-succinyldiaminopimelate aminotransferase: Calla_1496.
(7) N-Succinyl-LL-2,6-diaminoheptanedioate => LL-2,6-Diaminoheptanedioate. N-Succinyl-LL-2,6-diaminoheptanedioate + H2O <=> Succinate + LL-2,6-Diaminoheptanedioate (R02734, EC 3.5.1.18). Catalysed by succinyl-diaminopimelate desuccinylase: Calla_0220.
(8) LL-2,6-Diaminoheptanedioate => meso-2,6-Diaminoheptanedioate. Reaction R02735 (Calla_1891), as in step 6 of module M00527.
(9) meso-2,6-Diaminoheptanedioate => L-Lysine. Reaction R00451 (Calla_1324), as in step 7 of module M00527.

Methionine biosynthesis, aspartate => homoserine => methionine (module M00017, partly present):
(1) L-Aspartate => 4-Phospho-L-aspartate. Reaction R00480 (Calla_1594), as in step 1 of module M00527.
(2) 4-Phospho-L-aspartate => L-Aspartate 4-semialdehyde. Reaction R02291 (Calla_0546), as in step 2 of module M00527.
(3) L-Aspartate 4-semialdehyde => L-Homoserine. Reaction R01773 (Calla_1592), as in step 3 of module M00018. Alternatively: Reaction R01775 (Calla_1592), as in step 3 of module M00018.
(4) L-Homoserine => O-Succinyl-L-homoserine. Succinyl-CoA + L-Homoserine <=> CoA + O-Succinyl-L-homoserine (R01777, EC 2.3.1.46). Catalysed by homoserine O-acetyltransferase/O-succinyltransferase: Calla_0537.
(5) O-Succinyl-L-homoserine => L-Cystathionine. Reaction R03260. No gene is listed for this step.
(6) From the product of step 3: L-Homoserine => O-Phospho-L-homoserine. Reaction R01771 (Calla_1593), as in step 4 of module M00018.
(7) O-Phospho-L-homoserine => L-Cystathionine. Reaction R13363. No gene is listed for this step.
(8) L-Cystathionine => L-Homocysteine. Reaction R01286. No gene is listed for this step.
(9) L-Homocysteine => L-Methionine. 5-Methyltetrahydrofolate + L-Homocysteine <=> Tetrahydrofolate + L-Methionine (R00946, EC 2.1.1.13). Catalysed by methionine synthase / methylenetetrahydrofolate reductase (NADH): Calla_2065. Alternatively: 5-Methyltetrahydropteroyltri-L-glutamate + L-Homocysteine <=> Tetrahydropteroyltri-L-glutamate + L-Methionine (R04405, EC 2.1.1.14). Catalysed by 5-methyltetrahydropteroyltriglutamate--homocysteine methyltransferase: Calla_0274.

Histidine biosynthesis, PRPP => histidine (module M00026, partly present):
(1) 5-Phospho-alpha-D-ribose 1-diphosphate => 1-(5-Phospho-D-ribosyl)-ATP. 1-(5-Phospho-D-ribosyl)-ATP + Diphosphate <=> ATP + 5-Phospho-alpha-D-ribose 1-diphosphate (R01071, EC 2.4.2.17). Catalysed by ATP phosphoribosyltransferase: Calla_0849; ATP phosphoribosyltransferase regulatory subunit: Calla_0850.
(2) 1-(5-Phospho-D-ribosyl)-ATP => Phosphoribosyl-AMP. 1-(5-Phospho-D-ribosyl)-ATP + H2O <=> Phosphoribosyl-AMP + Diphosphate (R04035, EC 3.6.1.31). Catalysed by phosphoribosyl-AMP cyclohydrolase / phosphoribosyl-ATP pyrophosphohydrolase: Calla_0842.
(3) Phosphoribosyl-AMP => 5-(5-Phospho-D-ribosylaminoformimino)-1-(5-phosphoribosyl)-imidazole-4-carboxamide. Phosphoribosyl-AMP + H2O <=> 5-(5-Phospho-D-ribosylaminoformimino)-1-(5-phosphoribosyl)-imidazole-4-carboxamide (R04037, EC 3.5.4.19). Catalysed by phosphoribosyl-AMP cyclohydrolase / phosphoribosyl-ATP pyrophosphohydrolase: Calla_0842.
(4) 5-(5-Phospho-D-ribosylaminoformimino)-1-(5-phosphoribosyl)-imidazole-4-carboxamide <=> N-(5'-Phospho-D-1'-ribulosylformimino)-5-amino-1-(5''-phospho-D-ribosyl)-4-imidazolecarboxamide (R04640, EC 5.3.1.16). Catalysed by phosphoribosylformimino-5-aminoimidazole carboxamide ribotide isomerase: Calla_0844.
(5) N-(5'-Phospho-D-1'-ribulosylformimino)-5-amino-1-(5''-phospho-D-ribosyl)-4-imidazolecarboxamide => D-erythro-1-(Imidazol-4-yl)glycerol 3-phosphate. N-(5'-Phospho-D-1'-ribulosylformimino)-5-amino-1-(5''-phospho-D-ribosyl)-4-imidazolecarboxamide + L-Glutamine <=> D-erythro-1-(Imidazol-4-yl)glycerol 3-phosphate + 1-(5'-Phosphoribosyl)-5-amino-4-imidazolecarboxamide + L-Glutamate (R04558, EC 4.3.2.10). Catalysed by imidazole glycerol-phosphate synthase subunit HisF: Calla_0843; imidazole glycerol-phosphate synthase subunit HisH: Calla_0845.
(6) D-erythro-1-(Imidazol-4-yl)glycerol 3-phosphate => 3-(Imidazol-4-yl)-2-oxopropyl phosphate. Reaction R03457. No gene is listed for this step.
(7) 3-(Imidazol-4-yl)-2-oxopropyl phosphate => L-Histidinol phosphate. L-Histidinol phosphate + 2-Oxoglutarate <=> 3-(Imidazol-4-yl)-2-oxopropyl phosphate + L-Glutamate (R03243, EC 2.6.1.9). Catalysed by histidinol-phosphate aminotransferase: Calla_0847, Calla_1268.
(8) L-Histidinol phosphate => L-Histidinol. L-Histidinol phosphate + H2O <=> L-Histidinol + Orthophosphate (R03013, EC 3.1.3.15). Catalysed by histidinol-phosphatase (PHP family): Calla_1124.
(9) L-Histidinol => L-Histidinal. L-Histidinol + NAD+ <=> L-Histidinal + NADH + H+ (R03012, EC 1.1.1.23). Catalysed by histidinol dehydrogenase: Calla_0848.
(10) L-Histidinal => L-Histidine. L-Histidinal + H2O + NAD+ <=> L-Histidine + NADH + H+ (R01163, EC 1.1.1.23). Catalysed by histidinol dehydrogenase: Calla_0848.

Shikimate pathway, phosphoenolpyruvate + erythrose-4P => chorismate (module M00022, partly present):
(1) Phosphoenolpyruvate + D-Erythrose 4-phosphate => 2-Dehydro-3-deoxy-D-arabino-heptonate 7-phosphate. Phosphoenolpyruvate + D-Erythrose 4-phosphate + H2O <=> 2-Dehydro-3-deoxy-D-arabino-heptonate 7-phosphate + Orthophosphate (R01826, EC 2.5.1.54). Catalysed by 3-deoxy-7-phosphoheptulonate synthase: Calla_1269.
(2) 2-Dehydro-3-deoxy-D-arabino-heptonate 7-phosphate => 3-Dehydroquinate. 2-Dehydro-3-deoxy-D-arabino-heptonate 7-phosphate <=> 3-Dehydroquinate + Orthophosphate (R03083, EC 4.2.3.4). Catalysed by 3-dehydroquinate synthase: Calla_0738.
(3) 3-Dehydroquinate => 3-Dehydroshikimate. 3-Dehydroquinate <=> 3-Dehydroshikimate + H2O (R03084, EC 4.2.1.10). Catalysed by 3-dehydroquinate dehydratase II: Calla_1111.
(4) 3-Dehydroshikimate => Shikimate. Reaction R02413. No gene is listed for this step.
(5) Shikimate => Shikimate 3-phosphate. ATP + Shikimate <=> ADP + Shikimate 3-phosphate (R02412, EC 2.7.1.71). Catalysed by shikimate kinase: Calla_1113.
(6) Shikimate 3-phosphate => 5-O-(1-Carboxyvinyl)-3-phosphoshikimate. Phosphoenolpyruvate + Shikimate 3-phosphate <=> Orthophosphate + 5-O-(1-Carboxyvinyl)-3-phosphoshikimate (R03460, EC 2.5.1.19). Catalysed by 3-phosphoshikimate 1-carboxyvinyltransferase: Calla_1271.
(7) 5-O-(1-Carboxyvinyl)-3-phosphoshikimate => Chorismate. 5-O-(1-Carboxyvinyl)-3-phosphoshikimate <=> Chorismate + Orthophosphate (R01714, EC 4.2.3.5). Catalysed by chorismate synthase: Calla_0667.

Arginine biosynthesis, glutamate => acetylcitrulline => arginine (module M00845, partly present):
(1) L-Glutamate => N-Acetyl-L-glutamate. Acetyl-CoA + L-Glutamate <=> CoA + N-Acetyl-L-glutamate (R00259, EC 2.3.1.1). Catalysed by N-acetylglutamate synthase: Calla_1979.
(2) N-Acetyl-L-glutamate => N-Acetyl-L-glutamate 5-phosphate. ATP + N-Acetyl-L-glutamate <=> ADP + N-Acetyl-L-glutamate 5-phosphate (R02649, EC 2.7.2.8). Catalysed by acetylglutamate kinase: Calla_0496.
(3) N-Acetyl-L-glutamate 5-phosphate => N-Acetyl-L-glutamate 5-semialdehyde. N-Acetyl-L-glutamate 5-semialdehyde + Orthophosphate + NADP+ <=> N-Acetyl-L-glutamate 5-phosphate + NADPH + H+ (R03443, EC 1.2.1.38). Catalysed by N-acetyl-gamma-glutamyl-phosphate reductase: Calla_0497.
(4) N-Acetyl-L-glutamate 5-semialdehyde => N-Acetylornithine. N-Acetylornithine + 2-Oxoglutarate <=> N-Acetyl-L-glutamate 5-semialdehyde + L-Glutamate (R02283, EC 2.6.1.11). Catalysed by acetylornithine/N-succinyldiaminopimelate aminotransferase: Calla_1496.
(5) N-Acetylornithine + Carbamoyl phosphate => N-Acetyl-L-citrulline. Reaction R07245. No gene is listed for this step.
(6) N-Acetyl-L-citrulline => L-Citrulline. Reaction R09107. No gene is listed for this step.
(7) L-Citrulline + L-Aspartate => N-(L-Arginino)succinate. Reaction R01954 (Calla_0638), as in step 2 of module M00844.
(8) N-(L-Arginino)succinate => L-Arginine + Fumarate. Reaction R01086 (Calla_0637), as in step 3 of module M00844.

Phenylalanine biosynthesis, chorismate => phenylpyruvate => phenylalanine (module M00024, partly present):
(1) Chorismate <=> Prephenate (R01715, EC 5.4.99.5). Catalysed by chorismate mutase: Calla_0712; chorismate mutase: Calla_1591.
(2) Prephenate => Phenylpyruvate. Prephenate <=> Phenylpyruvate + H2O + CO2 (R01373, EC 4.2.1.51). Catalysed by prephenate dehydratase: Calla_1718.
(3) Phenylpyruvate => L-Phenylalanine. L-Phenylalanine + 2-Oxoglutarate <=> Phenylpyruvate + L-Glutamate (R00694, EC 2.6.1.1, 2.6.1.9). Catalysed by aspartate aminotransferase: Calla_0540; histidinol-phosphate aminotransferase: Calla_0847, Calla_1268.

Tyrosine biosynthesis, chorismate => HPP => tyrosine (module M00025, partly present):
(1) Chorismate => Prephenate. Reaction R01715 (Calla_0712, Calla_1591), as in step 1 of module M00024.
(2) Prephenate => 3-(4-Hydroxyphenyl)pyruvate. Prephenate + NAD+ <=> 3-(4-Hydroxyphenyl)pyruvate + CO2 + NADH + H+ (R01728, EC 1.3.1.12). Catalysed by prephenate dehydrogenase: Calla_1270.
(3) 3-(4-Hydroxyphenyl)pyruvate => L-Tyrosine. L-Tyrosine + 2-Oxoglutarate <=> 3-(4-Hydroxyphenyl)pyruvate + L-Glutamate (R00734, EC 2.6.1.1, 2.6.1.9). Catalysed by aspartate aminotransferase: Calla_0540; histidinol-phosphate aminotransferase: Calla_0847, Calla_1268.

Isoleucine biosynthesis, pyruvate => 2-oxobutanoate (module M00535, partly present):
(1) Pyruvate => (R)-2-Methylmalate. Reaction R07399. No gene is listed for this step.
(2) (R)-2-Methylmalate => 2-Methylmaleate. (R)-2-Methylmalate <=> 2-Methylmaleate + H2O (R03896, EC 4.2.1.35). Catalysed by 3-isopropylmalate/(R)-2-methylmalate dehydratase large subunit: Calla_1872; 3-isopropylmalate/(R)-2-methylmalate dehydratase small subunit: Calla_1871.
(3) 2-Methylmaleate => D-erythro-3-Methylmalate. 2-Methylmaleate + H2O <=> D-erythro-3-Methylmalate (R03898, EC 4.2.1.35). Catalysed by 3-isopropylmalate/(R)-2-methylmalate dehydratase large subunit: Calla_1872; 3-isopropylmalate/(R)-2-methylmalate dehydratase small subunit: Calla_1871.
(4) D-erythro-3-Methylmalate => 2-Oxobutanoate. 2-Oxobutanoate + CO2 + NADH + H+ <=> D-erythro-3-Methylmalate + NAD+ (R00994, EC 1.1.1.85). Catalysed by 3-isopropylmalate dehydrogenase: Calla_1870.

Serine biosynthesis, glycerate-3P => serine (module M00020, partly present):
(1) 3-Phospho-D-glycerate <=> 3-Phosphonooxypyruvate. 3-Phospho-D-glycerate + NAD+ <=> 3-Phosphonooxypyruvate + NADH + H+ (R01513, EC 1.1.1.95). Catalysed by D-3-phosphoglycerate dehydrogenase / 2-oxoglutarate reductase: Calla_1906.
(2) 3-Phosphonooxypyruvate <=> O-Phospho-L-serine. Reaction R04173. No gene is listed for this step.
(3) O-Phospho-L-serine => L-Serine. O-Phospho-L-serine + H2O <=> L-Serine + Orthophosphate (R00582, EC 3.1.3.3). Catalysed by phosphoserine phosphatase: Calla_0710.

Formaldehyde assimilation, ribulose monophosphate pathway (module M00345, partly present):
(1) D-Ribulose 5-phosphate + Formaldehyde <=> D-arabino-Hex-3-ulose 6-phosphate. Reaction R05338. No gene is listed for this step.
(2) D-arabino-Hex-3-ulose 6-phosphate <=> D-Fructose 6-phosphate. Reaction R05339. No gene is listed for this step.
(3) D-Fructose 6-phosphate <=> D-Fructose 1,6-bisphosphate. ATP + D-Fructose 6-phosphate <=> ADP + D-Fructose 1,6-bisphosphate (R00756, EC 2.7.1.11). Catalysed by 6-phosphofructokinase 1: Calla_0653; ATP-dependent phosphofructokinase / diphosphate-dependent phosphofructokinase: Calla_1483.
(4) D-Fructose 1,6-bisphosphate <=> D-Glyceraldehyde 3-phosphate. D-Fructose 1,6-bisphosphate <=> Glycerone phosphate + D-Glyceraldehyde 3-phosphate (R01068, EC 4.1.2.13). Catalysed by fructose-bisphosphate aldolase, class II: Calla_0041, Calla_0371, Calla_1778.

Further reactions:
  L-Methionine => S-Adenosyl-L-methionine. Orthophosphate + Diphosphate + S-Adenosyl-L-methionine <=> ATP + L-Methionine + H2O (R00177, EC 2.5.1.6). Catalysed by S-adenosylmethionine synthetase: Calla_0897.
  S-Adenosyl-L-homocysteine => S-Ribosyl-L-homocysteine. S-Adenosyl-L-homocysteine + H2O <=> S-Ribosyl-L-homocysteine + Adenine (R00194, EC 3.2.2.9). Catalysed by adenosylhomocysteine nucleosidase: Calla_0590.
  L-Arogenate => L-Phenylalanine. L-Arogenate <=> L-Phenylalanine + H2O + CO2 (R00691, EC 4.2.1.51). Catalysed by prephenate dehydratase: Calla_1718.
  D-Ribose 5-phosphate => 5-Phospho-alpha-D-ribose 1-diphosphate. ATP + D-Ribose 5-phosphate <=> AMP + 5-Phospho-alpha-D-ribose 1-diphosphate (R01049, EC 2.7.6.1). Catalysed by ribose-phosphate pyrophosphokinase: Calla_1762.
  3-Methyl-2-oxobutanoic acid => alpha-Isopropylmalate. alpha-Isopropylmalate + CoA <=> Acetyl-CoA + 3-Methyl-2-oxobutanoic acid + H2O (R01213, EC 2.3.3.13). Catalysed by 2-isopropylmalate synthase: Calla_1214, Calla_1216.
  alpha-Isopropylmalate => (2R,3S)-3-Isopropylmalate. (2R,3S)-3-Isopropylmalate <=> alpha-Isopropylmalate (R10170, EC 4.2.1.33). Catalysed by 3-isopropylmalate/(R)-2-methylmalate dehydratase large subunit: Calla_1872; 3-isopropylmalate/(R)-2-methylmalate dehydratase small subunit: Calla_1871.
  (2R,3S)-3-Isopropylmalate => 4-Methyl-2-oxopentanoate. (2R,3S)-3-Isopropylmalate + NAD+ <=> 4-Methyl-2-oxopentanoate + CO2 + NADH + H+ (R10052, EC 1.1.1.85). Catalysed by 3-isopropylmalate dehydrogenase: Calla_1870.
  L-Aspartate <=> Oxaloacetate. L-Aspartate + 2-Oxoglutarate <=> Oxaloacetate + L-Glutamate (R00355, EC 2.6.1.1). Catalysed by aspartate aminotransferase: Calla_0540.
  L-Aspartate => L-Asparagine. ATP + L-Aspartate + L-Glutamine + H2O <=> AMP + Diphosphate + L-Asparagine + L-Glutamate (R00578, EC 6.3.5.4). Catalysed by asparagine synthase (glutamine-hydrolysing): Calla_0957.
  L-Glutamate => L-Glutamine. ATP + L-Glutamate + Ammonia <=> ADP + Orthophosphate + L-Glutamine (R00253, EC 6.3.1.2). Catalysed by glutamine synthetase: Calla_1755.
  L-Glutamine => L-Glutamate. 2 L-Glutamate + NADP+ <=> L-Glutamine + 2-Oxoglutarate + NADPH + H+ (R00114, EC 1.4.1.13). Catalysed by glutamate synthase (NADPH) small chain: Calla_1754.
  Glycine <=> L-Serine. 5,10-Methylenetetrahydrofolate + Glycine + H2O <=> Tetrahydrofolate + L-Serine (R00945, EC 2.1.2.1). Catalysed by glycine hydroxymethyltransferase: Calla_0477.
  (S)-1-Pyrroline-5-carboxylate => L-Proline. L-Proline + NAD+ <=> (S)-1-Pyrroline-5-carboxylate + NADH + H+ (R01248, EC 1.5.1.2). Catalysed by pyrroline-5-carboxylate reductase: Calla_0727.
  O-Phospho-L-serine => L-Cysteine. O-Phospho-L-serine + Hydrogen sulfide <=> L-Cysteine + Orthophosphate (R07274, EC 2.5.1.47). Catalysed by cysteine synthase: Calla_1023.
  L-Histidinol => L-Histidine. L-Histidinol + 2 NAD+ + H2O <=> L-Histidine + 2 NADH + 2 H+ (R01158, EC 1.1.1.23). Catalysed by histidinol dehydrogenase: Calla_0848.
  L-Leucine <=> 4-Methyl-2-oxopentanoate. L-Leucine + 2-Oxoglutarate <=> 4-Methyl-2-oxopentanoate + L-Glutamate (R01090, EC 2.6.1.42). Catalysed by branched-chain amino acid aminotransferase: Calla_0904.

Modules complete in this genome:
  Lysine biosynthesis, DAP aminotransferase pathway, aspartate => lysine (M00527)
  Valine/isoleucine biosynthesis, pyruvate => valine / 2-oxobutanoate => isoleucine (M00019)
  Cysteine biosynthesis, serine => cysteine (M00021)
  Tryptophan biosynthesis, chorismate => tryptophan (M00023)
  Citrate cycle, first carbon oxidation, oxaloacetate => 2-oxoglutarate (M00010)
  Glycolysis, core module involving three-carbon compounds (M00002)
  PRPP biosynthesis, ribose-5P => PRPP (M00005)
  Pentose phosphate pathway, non-oxidative phase, fructose-6P => ribose-5P (M00007)
  Proline biosynthesis, glutamate => proline (M00015)
  Threonine biosynthesis, aspartate => homoserine => threonine (M00018)
  Leucine biosynthesis, 2-oxoisovalerate => 2-oxoisocaproate (M00432)
  Arginine biosynthesis, ornithine => arginine (M00844)
